Lipopolysaccharide biosynthesis in Acinetobacter baumannii AYE
Subsystem of AGORA2 Acinetobacter baumannii AYE, a genome-scale metabolic model of Acinetobacter baumannii AYE, version 2.01. It holds 30 reactions and 11 genes.

1. 3-deoxy-D-manno-octulosonic-acid 8-phosphate synthease, reversible, EC 2.5.1.55
   D-Arabinose 5-phosphate + H2O + Phosphoenolpyruvate ⇌ 3-Deoxy-D-manno-octulosonate 8-phosphate + phosphate  (cytosol)
   Genes: ABAYE_RS08665

2. 3-deoxy-manno-octulosonate-8-phosphatase, EC 3.1.3.45
   H2O + 3-Deoxy-D-manno-octulosonate 8-phosphate → 3-Deoxy-D-manno-2-octulosonate + phosphate  (cytosol)
   Genes: ABAYE_RS12515

3. 3-deoxy-manno-octulosonate cytidylyltransferase, EC 2.7.7.38
   CTP + 3-Deoxy-D-manno-2-octulosonate → CMP-3-deoxy-D-manno-octulosonate + Diphosphate  (cytosol)
   Genes: ABAYE_RS10605

4. 3-deoxy-D-manno-octulosonic acid transferase, EC 2.4.99.13
   CMP-3-deoxy-D-manno-octulosonate + KDO-lipid IV(A) ⇌ CMP + H+ + KDO(2)-lipid IV(A)  (cytosol)

5. Endotoxin Synthesis (lauroyl transferase), EC 2.3.1.-
   Dodecanoyl-ACP (n-C12:0ACP) + KDO(2)-lipid IV(A) → acyl carrier protein + KDO(2)-lipid IV(A) with laurate  (cytosol)
   Genes: ABAYE_RS16620 or ABAYE_RS04940 or ABAYE_RS12415

6. Endotoxin Synthesis (myristoyl transferase), EC 2.3.1.-
   KDO(2)-lipid IV(A) with laurate + Myristoyl-ACP (n-C14:0ACP) → acyl carrier protein + KDO(2)-lipid (A)  (cytosol)

7. heptosyltransferase I (LPS core synthesis), EC 2.4.1.-
   ADP-L-glycero-D-manno-heptose + KDO(2)-lipid (A) → ADP + H+ + heptosyl-kdo2-lipidA  (cytosol)

8. heptosyltransferase II (LPS core synthesis), EC 2.4.1.-
   ADP-L-glycero-D-manno-heptose + heptosyl-kdo2-lipidA → ADP + H+ + heptosyl-heptosyl-kdo2-lipidA  (cytosol)

9. LPS heptose kinase I (LPS core synthesis), EC 2.7.1.166
   ATP + heptosyl-heptosyl-kdo2-lipidA → ADP + H+ + phospho-heptosyl-heptosyl-kdo2-lipidA  (cytosol)

10. heptosyltransferase III (LPS core synthesis), EC 2.4.1.-
   ADP-L-glycero-D-manno-heptose + phospho-heptosyl-heptosyl-kdo2-lipidA → ADP + H+ + heptosyl-phospho-heptosyl-heptosyl-kdo2-lipidA  (cytosol)

11. LPS heptose kinase II (LPS core synthesis), EC 2.7.1.167
   ATP + heptosyl-phospho-heptosyl-heptosyl-kdo2-lipidA → ADP + H+ + phospho-heptosyl-phospho-heptosyl-heptosyl-kdo2-lipidA  (cytosol)

12. 3-deoxy-D-manno-octulosonic acid transferase III (LPS core biosynthesis), EC 2.4.99.12
   CMP-3-deoxy-D-manno-octulosonate + phospho-heptosyl-phospho-heptosyl-heptosyl-kdo2-lipidA → CMP + H+ + kdo-phospho-heptosyl-phospho-heptosyl-heptosyl-kdo2-lipidA  (cytosol)

13. rhamnosyltransferase I (LPS core biosynthesis), EC 2.4.1.-
   dTDP-L-rhamnose + kdo-phospho-heptosyl-phospho-heptosyl-heptosyl-kdo2-lipidA → dTDP + H+ + inner core oligosaccharide lipid A (E coli)  (cytosol)

14. glucosyltransferase I (LPS core synthesis), EC 2.4.1.-
   inner core oligosaccharide lipid A (E coli) + UDPglucose → glucosyl-inner core oligosaccharide lipid A + H+ + UDP  (cytosol)

15. galactosyltransferase I (LPS core synthesis), EC 2.4.1.-
   glucosyl-inner core oligosaccharide lipid A + UDPglucose → galactosyl-glucosyl-inner core oligosaccharide lipid A + H+ + UDP  (cytosol)

16. glucosyltransferase II (LPS core synthesis), EC 2.4.1.-
   galactosyl-glucosyl-inner core oligosaccharide lipid A + UDPglucose → glucosyl-galactosyl-glucosyl-inner core oligosaccharide lipid A + H+ + UDP  (cytosol)

17. glucosyltransferase III (LPS core synthesis), EC 2.4.1.-
   glucosyl-galactosyl-glucosyl-inner core oligosaccharide lipid A + UDPglucose → glucosyl-glucosyl-galactosyl-glucosyl-inner core oligosaccharide lipid A + H+ + UDP  (cytosol)

18. heptosyltransferase IV (LPS core synthesis), EC 2.4.1.56
   ADP-L-glycero-D-manno-heptose + glucosyl-glucosyl-galactosyl-glucosyl-inner core oligosaccharide lipid A → ADP + core oligosaccharide lipid A + H+  (cytosol)

19. 3-deoxy-D-manno-octulosonic acid transferase, EC 2.4.99.12
   CMP-3-deoxy-D-manno-octulosonate + 2,3,23-Tetrakis(beta-hydroxymyristoyl)-D-glucosaminyl-1,6-beta-D-glucosamine 1,4-bisphosphate → CMP + H+ + KDO-lipid IV(A)  (cytosol)

20. sedoheptulose 7-phosphate isomerase (reversible), EC 5.3.1.-
   Sedoheptulose 7-phosphate ⇌ D-Glycero-D-manno-heptose 7-phosphate  (cytosol)

21. D-glycero-D-manno-heptose 7-phosphate kinase, EC 2.7.1.167, 2.7.7.70
   ATP + D-Glycero-D-manno-heptose 7-phosphate → ADP + D-Glycero-D-manno-heptose 1,7-bisphosphate + H+  (cytosol)

22. D-glycero-D-manno-heptose 1,7-bisphosphate phosphatase, EC 3.1.3.82, 3.1.3.83
   D-Glycero-D-manno-heptose 1,7-bisphosphate + H2O → D-Glycero-D-manno-heptose 1-phosphate + phosphate  (cytosol)

23. D-glycero-D-manno-hepose 1-phosphate adenyltransferase, EC 2.7.1.167, 2.7.7.70
   ATP + D-Glycero-D-manno-heptose 1-phosphate + H+ → ADP-D-glycero-D-manno-heptose + Diphosphate  (cytosol)

24. ADP-D-glycero-D-manno-heptose epimerase, EC 5.1.3.20
   ADP-D-glycero-D-manno-heptose → ADP-L-glycero-D-manno-heptose  (cytosol)

25. dTDP-4-dehydrorhamnose reductase, reversible, EC 1.1.1.133
   dTDP-4-dehydro-6-deoxy-L-mannose(2-) + H+ + NADPH ⇌ dTDP-L-rhamnose + NADP+  (cytosol)

26. UDP-3-O-acetylglucosamine deacetylase, EC 3.5.1.108
   H2O + UDP-3-O-(3-hydroxytetradecanoyl)-N-acetylglucosamine → Acetate + UDP-3-O-(3-hydroxytetradecanoyl)-D-glucosamine  (cytosol)
   Genes: ABAYE_RS01305

27. UDP-3-O-(3-hydroxymyristoyl)glucosamine acyltransferase, EC 2.3.1.191
   (R)-3-Hydroxytetradecanoyl-[acyl-carrier protein] + UDP-3-O-(3-hydroxytetradecanoyl)-D-glucosamine → acyl carrier protein + H+ + UDP-2,3-bis(3-hydroxytetradecanoyl)glucosamine  (cytosol)
   Genes: ABAYE_RS08265

28. Lipid A disaccaride synthase, EC 2.4.1.182
   2,3-Bis(3-hydroxytetradecanoyl)-beta-D-glucosaminyl 1-phosphate + UDP-2,3-bis(3-hydroxytetradecanoyl)glucosamine → H+ + Lipid A Disaccharide + UDP  (cytosol)
   Genes: ABAYE_RS10145

29. Tetraacyldisaccharide 4kinase, EC 2.7.1.130
   ATP + Lipid A Disaccharide → ADP + H+ + 2,3,23-Tetrakis(beta-hydroxymyristoyl)-D-glucosaminyl-1,6-beta-D-glucosamine 1,4-bisphosphate  (cytosol)
   Genes: ABAYE_RS10610

30. UDP-sugar hydrolase, EC 3.6.1.45
   H2O + UDP-2,3-bis(3-hydroxytetradecanoyl)glucosamine → 2 H+ + 2,3-Bis(3-hydroxytetradecanoyl)-beta-D-glucosaminyl 1-phosphate + UMP  (cytosol)
   Genes: ABAYE_RS07650